E. coli iJR904 (bioasp/meneco-pp): Folate Metabolism
Organism: an organism or community that the file does not name
7 reactions.
The model file names no subsystems; reactions are grouped by the subsystem or pathway that their identifiers have in BiGG, VMH, KEGG or MetaCyc, so a group may be only a fragment of its pathway.

- Dihydroneopterin -> Glycolaldehyde + 6-hydroxymethyl dihydropterin in the cytosol. DHNPA2, no gene assigned.
- Glycolaldehyde + H2O + Nicotinamide adenine dinucleotide -> 2 H+ + Glycolate C2H3O3 + Nicotinamide adenine dinucleotide - reduced in the cytosol. Glycolaldehyde dehydrogenase (EC 1.2.1.21), no gene assigned.
- 10-Formyltetrahydrofolate + H2O -> H+ + 5,6,7,8-Tetrahydrofolate + Formate in the cytosol. Formyltetrahydrofolate deformylase (EC 3.5.1.10), no gene assigned.
- Glycine + Nicotinamide adenine dinucleotide + 5,6,7,8-Tetrahydrofolate -> CO2 + 5,10-Methylenetetrahydrofolate + Ammonium + Nicotinamide adenine dinucleotide - reduced in the cytosol. Glycine Cleavage System (EC 1.4.4.2, 1.8.1.4, 2.1.2.10), no gene assigned.
- 5,10-Methylenetetrahydrofolate + Nicotinamide adenine dinucleotide phosphate <-> 5,10-Methenyltetrahydrofolate + Nicotinamide adenine dinucleotide phosphate - reduced in the cytosol. Methylenetetrahydrofolate dehydrogenase (NADP) (EC 1.5.1.5), no gene assigned.
- H2O + 5,10-Methenyltetrahydrofolate <-> 10-Formyltetrahydrofolate + H+ in the cytosol. Methenyltetrahydrofolate cyclohydrolase (EC 1.5.1.15, 3.5.4.9), no gene assigned.
- 2 H+ + 5,10-Methylenetetrahydrofolate + Nicotinamide adenine dinucleotide - reduced -> Nicotinamide adenine dinucleotide + 5-Methyltetrahydrofolate in the cytosol. 5,10-methylenetetrahydrofolate reductase (NADH) (EC 1.5.1.20), no gene assigned.